blankName (saracardoso/Metabolic_Models): Eicosanoid metabolism
Organism: Homo sapiens
30 reactions and 32 genes.

- arachidonate + O2 => 12(R)-HPETE in the cytosol. MAR08545 (EC 1.13.11.-), encoded by ALOX12B.
- (13E)-11alpha-hydroxy-9,15-dioxoprost-13-enoate + H+ + NADPH <=> NADP+ + prostaglandin E1 in the cytosol. MAR08546, encoded by DHRS4 or CBR1 or CBR3.
- H2O + leukotriene C4 => glycine + leukotriene F4 in the cytosol. MAR08547, no gene assigned. Closed in the default model.
- H2O + LTD4 <=> glycine + leukotriene E4 in the cytosol. MAR08552, no gene assigned.
- H2O + leukotriene F4 <=> glutamate + leukotriene E4 in the cytosol. MAR08549, no gene assigned.
- GSH + leukotriene A4 => leukotriene C4 in the endoplasmic reticulum. MAR08550 (EC 4.4.1.20), encoded by LTC4S. Closed in the default model.
- H2O + leukotriene C4 => glutamate + LTD4 in the endoplasmic reticulum. MAR08548 (EC 2.3.2.2), encoded by GGT5 or GGT1 or GGTLC2 or GGT7 or GGT2P or GGTLC1 or GGT6. Closed in the default model.
- arachidonate + H+ + NADPH + O2 => 12-hydroxy-arachidonate + H2O + NADP+ in the endoplasmic reticulum. MAR08554 (EC 1.14.14.1), encoded by CYP2F1.
- arachidonate + H+ + NADPH + O2 => 18-hydroxy-arachidonate + H2O + NADP+ in the endoplasmic reticulum. MAR08555 (EC 1.14.14.1), encoded by CYP4F8.
- arachidonate + H+ + NADPH + O2 => 10-HETE + H2O + NADP+ in the endoplasmic reticulum. MAR08556 (EC 1.14.14.1), encoded by CYP4F12.
- arachidonate + H+ + NADPH + 2 O2 => H2O + NADP+ + prostaglandin H2 in the cytosol. MAR08557 (EC 1.14.99.1), encoded by PTGS2 or PTGS1. Closed in the default model.
- arachidonate + H+ + NADPH + 2 O2 => H2O + NADP+ + prostaglandin H2 in the endoplasmic reticulum. MAR08558 (EC 1.14.99.1), encoded by PTGS2 or PTGS1. Closed in the default model.
- prostaglandin E2 <=> prostaglandin H2 in the endoplasmic reticulum. MAR08560 (EC 5.3.99.3), encoded by PTGES3 or PTGES2 or PTGES.
- prostaglandin D2 => prostaglandin H2 in the endoplasmic reticulum. MAR08559 (EC 5.3.99.2), encoded by PTGDS or HPGDS. Closed in the default model.
- 20-OH-LTB4 + O2 => 20-COOH-LTB4 + H+ + H2O in the endoplasmic reticulum. MAR08561, no gene assigned. Closed in the default model.
- 20-OH-LTB4 + NADPH + 1.5 O2 => 20-COOH-LTB4 + 2 H2O + NADP+ in the endoplasmic reticulum. Cytochrome P450 Leukotriene B4, no gene assigned. PMID 11160764, 2172735, 3001504. Closed in the default model.
- prostaglandin E2 => H2O + prostaglandin A2 in the mitochondria. RE2078M, no gene assigned. PMID 10200320, 234423. Closed in the default model.
- 6,7-dihydro-5-oxo-12-epi-LTB4 + ATP + CoA => 5-oxo-12(R)-hydroxy-eicosa-(8E,10E,14Z)-trienoyl-CoA + AMP + PPi in the mitochondria. Long-Chain-Fatty-Acid- Coenzyme A Ligase (EC 6.2.1.3), encoded by ACSL4 or ACSL3 or ACSL1 or ACSL6 or ACSL5. PMID 9784915. Closed in the default model.
- 6,7-dihydro-5-oxo-12-epi-LTB4 + ATP + CoA => 5-oxo-12(R)-hydroxy-eicosa-(8E,10E,14Z)-trienoyl-CoA + AMP + PPi in the endoplasmic reticulum. Long-Chain-Fatty-Acid- Coenzyme A Ligase (EC 6.2.1.3), encoded by ACSL4 or ACSL3 or SLC27A2 or ACSL1 or ACSL6 or ACSL5. PMID 9784915. Closed in the default model.
- 6,7-dihydro-5-oxo-12-epi-LTB4 + ATP + CoA => 5-oxo-12(R)-hydroxy-eicosa-(8E,10E,14Z)-trienoyl-CoA + AMP + PPi in the peroxisome. Long-Chain-Fatty-Acid- Coenzyme A Ligase (EC 6.2.1.3), encoded by ACSL4 or ACSL3 or SLC27A2 or ACSL1 or ACSL6 or ACSL5. PMID 9784915. Closed in the default model.
- prostaglandin J2 => delta-12-prostaglandin J2 in the endoplasmic reticulum. RE3421R, no gene assigned. PMID 11786541, 8521498. Closed in the default model.
- 10,11-dihydro-12-epi-LTB4 + H+ + NADPH + O2 => 20-OH-10,11-dihydro-LTB4 + H2O + NADP+ in the cytosol. Leukotriene-B4 20-Monooxygenase (EC 1.14.13.30), no gene assigned. PMID 8244977, 9862787. Closed in the default model.
- H+ + NADPH + O2 + 10,11-dihydro-12-epi-LTB4 => 20-OH-10,11-dihydro-LTB4 + H2O + NADP+ in the endoplasmic reticulum. Leukotriene-B4 20-Monooxygenase (EC 1.14.13.30), encoded by CYP4F22 or CYP4F2 or CYP4F3. PMID 8244977, 9862787. Closed in the default model.
- 10,11-dihydro-12-epi-LTB4 + ATP + CoA <=> 10,11-dihydro-LTB4-CoA + AMP + PPi in the mitochondria. Long-Chain-Fatty-Acid- Coenzyme A Ligase (EC 6.2.1.3), encoded by ACSL4 or ACSL3 or ACSL1 or ACSL6 or ACSL5. PMID 9784915.
- ATP + CoA + 10,11-dihydro-12-epi-LTB4 => 10,11-dihydro-LTB4-CoA + AMP + PPi in the endoplasmic reticulum. Long-Chain-Fatty-Acid- Coenzyme A Ligase (EC 6.2.1.3), encoded by ACSL4 or ACSL3 or SLC27A2 or ACSL1 or ACSL6 or ACSL5. PMID 9784915. Closed in the default model.
- 10,11-dihydro-12-epi-LTB4 + ATP + CoA => 10,11-dihydro-LTB4-CoA + AMP + PPi in the peroxisome. Long-Chain-Fatty-Acid- Coenzyme A Ligase (EC 6.2.1.3), encoded by ACSL4 or ACSL3 or SLC27A2 or ACSL1 or ACSL6 or ACSL5. PMID 9784915. Closed in the default model.
- 3 arachidonate + 5 H+ + 5 O2- => 3 12-peroxy-(5Z,8Z,10E,14Z)-eicosatetraenoate + 4 H2O in the cytosol. RE3452C, no gene assigned. PMID 2123555.
- 15(S)-HPETE => 15(S)-HEPE + H2O in the cytosol. RE3490C (EC 3.1.2.2), no gene assigned. PMID 11034610. Closed in the default model.
- NAD+ + prostaglandin F2alpha <=> H+ + NADH + 15-Keto-Prostaglandin F2A in the cytosol. Formation of 15-Keto-Prostaglandin F2A (EC 1.1.1.141, 1.1.1.196), encoded by HPGD. PMID 21962087.
- H2O + thromboxane A2 <=> thromboxane B2 in the cytosol. Formation of Thromboxane B2, no gene assigned. PMID 21962087.

Genes: ALOX12B, DHRS4, CBR1, CBR3, GGT5, GGT1, GGTLC2, GGT7, GGT2P, GGTLC1, GGT6, LTC4S, CYP2F1, CYP4F8, CYP4F12, PTGS2, PTGS1, PTGDS, HPGDS, PTGES3, PTGES2, PTGES, ACSL4, ACSL3, ACSL1, ACSL6, ACSL5, SLC27A2, CYP4F22, CYP4F2, CYP4F3, HPGD